Lactobacillus johnsonii strain UMNLJ54 (Tjmoutinho/Lactobacillus): genome-scale metabolic model of Lactobacillus johnsonii
File 33959.338.xml in the GitHub repository Tjmoutinho/Lactobacillus.

The model has 849 reactions, 927 metabolites and 396 genes. Metabolites by compartment: cytosol 839, extracellular 88.
The model file names no subsystems; reactions are grouped by the subsystem or pathway that their identifiers have in BiGG, VMH, KEGG or MetaCyc, so a group may be only a fragment of its pathway.

Subsystems (reactions, genes):
- Reactions with no subsystem: 258, 179
- Transport: 91, 61
- Exchange and demand reactions: 89, 0
- Pyrimidine metabolism: 36, 36
- Purine metabolism: 35, 26
- Glycolysis / Gluconeogenesis: 18, 25
- Porphyrin and chlorophyll metabolism: 15, 2
- Amino sugar and nucleotide sugar metabolism: 14, 12
- Galactose metabolism: 13, 13
- Pentose phosphate pathway: 13, 14
- Alanine, aspartate and glutamate metabolism: 10, 8
- Starch and sucrose metabolism: 9, 8
- Pantothenate and CoA biosynthesis: 9, 4
- Terpenoid backbone biosynthesis: 9, 9
- Pentose and glucuronate interconversions: 8, 8
- Glycerophospholipid metabolism: 8, 7
- One carbon pool by folate: 8, 6
- Nicotinate and nicotinamide metabolism: 8, 7
- Peptidoglycan biosynthesis: 7, 5
- Pyruvate metabolism: 7, 9
- Ubiquinone and other terpenoid-quinone biosynthesis: 7, 1
- Primary bile acid biosynthesis: 6, 2
- Glycine, serine and threonine metabolism: 6, 6
- Fatty acid elongation: 6, 1
- Fructose and mannose metabolism: 6, 7
- Anthocyanin biosynthesis: 6, 1
- Thiamine metabolism: 6, 5
- Streptomycin biosynthesis: 5, 8
- Propanoate metabolism: 5, 8
- Vitamin B6 metabolism: 5, 2
- Sphingolipid metabolism: 4, 6
- Cysteine and methionine metabolism: 4, 6
- Atrazine degradation: 4, 3
- Retinol metabolism: 4, 2
- Histidine metabolism: 4, 4
- Tyrosine metabolism: 4, 3
- Tryptophan metabolism: 3, 1
- Arginine and proline metabolism: 3, 2
- Lysine biosynthesis: 3, 0
- Drug metabolism - cytochrome P450: 3, 1
- Glutathione metabolism: 3, 3
- Valine, leucine and isoleucine degradation: 3, 1
- D-Glutamine and D-glutamate metabolism: 3, 2
- Methane metabolism: 2, 4
- Citrate cycle (TCA cycle): 2, 2
- Ascorbate and aldarate metabolism: 2, 2
- Taurine and hypotaurine metabolism: 2, 3
- Phenylalanine metabolism: 2, 2
- Fatty Acid Degradation: 2, 2
- Steroid biosynthesis: 2, 1
- Riboflavin metabolism: 2, 1
- Carbon fixation in photosynthetic organisms: 2, 2
- Ether lipid metabolism: 2, 1
- Chloroalkane and chloroalkene degradation: 2, 1
- Naphthalene degradation: 2, 1
- D-Alanine metabolism: 2, 2
- Carotenoid biosynthesis: 2, 2
- Glycosphingolipid biosynthesis - ganglio series: 2, 4
- Benzoate degradation: 2, 1
- Folate biosynthesis: 2, 1
- glycine betaine biosynthesis IV (from glycine): 2, 0
- Fatty acid biosynthesis: 2, 0
- superpathway of chorismate metabolism: 2, 0
- S-adenosyl-L-methionine cycle I: 1, 1
- (aminomethyl)phosphonate degradation: 1, 1
- beta-Alanine metabolism: 1, 1
- Phosphonate and phosphinate metabolism: 1, 1
- pyruvate fermentation to opines: 1, 1
- L-proline biosynthesis II (from arginine): 1, 2
- poly(ribitol phosphate) wall teichoic acid biosynthesis I (B. subtilis): 1, 1
- fructan biosynthesis: 1, 1
- glycerol degradation I: 1, 1
- citrate lyase activation: 1, 1
- Inositol phosphate metabolism: 1, 1
- Clavulanic acid biosynthesis: 1, 1
- Synthesis and degradation of ketone bodies: 1, 1
- succinoglycan biosynthesis: 1, 1
- Lysine degradation: 1, 0
- Flavone and flavonol biosynthesis: 1, 1
- Butanoate metabolism: 1, 1
- rubber biosynthesis: 1, 1
- Nitrogen metabolism: 1, 1
- sophoraflavanone G biosynthesis: 1, 1
- heterolactic fermentation: 1, 1
- ATP biosynthesis: 1, 4
- Lipopolysaccharide biosynthesis: 1, 1
- superpathway of methylglyoxal degradation: 1, 1
- aerobic respiration I (cytochrome c): 1, 1
- dibenzothiophene desulfurization: 1, 1
- lactose degradation II: 1, 3
- Cyanoamino acid metabolism: 1, 1
- ophiobolin F biosynthesis: 1, 1
- Metabolism of xenobiotics by cytochrome P450: 1, 1
- Glycerolipid metabolism: 1, 1
- Drug metabolism - other enzymes: 1, 2
- C5-Branched dibasic acid metabolism: 1, 1
- sedoheptulose bisphosphate bypass: 1, 3
- Glyoxylate and dicarboxylate metabolism: 1, 1
- pentose phosphate pathway (oxidative branch) I: 1, 1
- superpathway of pentose and pentitol degradation: 1, 1
- enterobacterial common antigen biosynthesis: 1, 0
- Valine, leucine and isoleucine biosynthesis: 1, 0
- L-leucine degradation I: 1, 0
- L-isoleucine degradation I: 1, 0

Biomass reaction GramPositiveBiomass auto biomass: 41.2914 ATP + 0.00793966 NAD + 0.00793966 NADP + 0.00793966 CoA + 0.00793966 FAD + 0.00793966 Pyridoxal phosphate + 0.00793966 S-Adenosyl-L-methionine + 0.261005 L-Glutamate + 0.00793966 Heme + 0.00793966 Mn2+ + 0.409331 Glycine + 0.00793966 Zn2+ + 0.267561 L-Alanine + 0.0424026 GTP + 0.323695 L-Lysine + 0.148326 L-Aspartate + 0.00793966 GSH + 0.00793966 Sulfate + 0.193398 L-Arginine + 0.0261242 CTP + 0.261005 L-Glutamine + 0.216753 L-Serine + 0.00793966 TPP + 0.00793966 Cu2+ + 0.113498 L-Methionine + 0.0282247 UTP + 0.00793966 Ca2+ + 0.0544956 L-Tryptophan + 0.176189 L-Phenylalanine + 41.257 H+ + 0.11104 L-Tyrosine + 0.056954 L-Cysteine + 0.00793966 Tetrahydrofolate + 0.00793966 Cl- + 0.34746 L-Leucine + 0.0176183 dATP + 0.00793966 Putrescine + 0.0819482 L-Histidine + 0.161028 L-Proline + 0.148326 L-Asparagine + 0.00793966 Co2+ + 0.307716 L-Valine + 0.186842 L-Threonine + 0.00793966 Calomide + 0.00793966 10-Formyltetrahydrofolate + 0.00793966 K+ + 0.00793966 Riboflavin + 0.00925937 dGTP + 0.00793966 Mg + 0.00793966 Spermidine + 0.270429 L-Isoleucine + 0.00793966 5-Methyltetrahydrofolate + 0.00925937 dCTP + 0.0176183 TTP + 0.00793966 Siroheme + 0.00180606 Bactoprenyl diphosphate + 0.00793966 Fe2+ + 0.00793966 fe3 + 0.00180606 tcam + 0.00793966 ACP + 0.00793966 2-Demethylmenaquinone 8 + 0.00793966 Menaquinone 8 + 0.00858713 phosphatidylethanolamine dioctadecanoyl + 0.00858713 Phosphatidylglycerol dioctadecanoyl + 0.00793966 Ubiquinone-8 + 0.00180606 Peptidoglycan polymer (n subunits) + 0.00180606 glycerol teichoic acid (n=45), linked, unsubstituted + 0.00180606 glycerol teichoic acid (n=45), linked, D-ala substituted + 0.00180606 glycerol teichoic acid (n=45), linked, glucose substituted + 0.00858713 Diisoheptadecanoylphosphatidylethanolamine + 0.00858713 Dianteisoheptadecanoylphosphatidylethanolamine + 0.00858713 Diisoheptadecanoylphosphatidylglycerol + 0.00858713 Dianteisoheptadecanoylphosphatidylglycerol + 0.00180606 Stearoyllipoteichoic acid (n=24), linked, unsubstituted + 0.00180606 Isoheptadecanoyllipoteichoic acid (n=24), linked, unsubstituted + 0.00180606 Anteisoheptadecanoyllipoteichoic acid (n=24), linked, unsubstituted + 0.00180606 Stearoyllipoteichoic acid (n=24), linked, glucose substituted + 0.00180606 Isoheptadecanoyllipoteichoic acid (n=24), linked, glucose substituted + 0.00180606 Anteisoheptadecanoyllipoteichoic acid (n=24), linked, glucose substituted + 0.00180606 Stearoyllipoteichoic acid (n=24), linked, N-acetyl-D-glucosamine + 0.00180606 Isoheptadecanoyllipoteichoic acid (n=24), linked, N-acetyl-D-glucosamine + 0.00180606 Anteisoheptadecanoyllipoteichoic acid (n=24), linked, N-acetyl-D-glucosamine + 0.00180606 Stearoyllipoteichoic acid (n=24), linked, D-alanine substituted + 0.00180606 Isoheptadecanoyllipoteichoic acid (n=24), linked, D-alanine substituted + 0.00180606 Anteisoheptadecanoyllipoteichoic acid (n=24), linked, D-alanine substituted + 0.00858713 Stearoylcardiolipin (B. subtilis) + 0.00858713 Isoheptadecanoylcardiolipin (B. subtilis) + 0.00858713 Anteisoheptadecanoylcardiolipin (B. subtilis) + Protein biosynthesis + DNA replication + RNA transcription => 45.354 H2O + 41.257 ADP + 41.2491 Phosphate + 0.184902 PPi + 0.00793966 Dimethylbenzimidazole + 0.00793966 Cobinamide + Biomass + 0.00793966 apo-ACP + 0.00722423 Peptidoglycan polymer (n-1 subunits)